Pathway: Nitrogen cycle - Cajanus cajan (pigeon pea)
KEGG pathway ccaj01310
Organism: Cajanus cajan (pigeon pea) (Eukaryotes > Plants > Eudicots > Pea family)
The steps and any description are KEGG's general ones. This genome's genes are matched to them by orthology.
Class: Pathway map

[Assimilatory nitrate reduction, nitrate => ammonia (module M00531, complete in this genome)]
(1) Nitrate => Nitrite. Nitrite + NAD+ + H2O <=> Nitrate + NADH + H+ (R00794, EC 1.7.1.1, 1.7.1.2). Catalysed by nitrate reductase (NAD(P)H): NIA1 (109787973), 109793868. Alternatively: Nitrite + NADP+ + H2O <=> Nitrate + NADPH + H+ (R00796, EC 1.7.1.2, 1.7.1.3). Catalysed by nitrate reductase (NAD(P)H): NIA1, 109793868.
(2) Nitrite => Ammonia. Ammonia + 2 H2O + 6 Oxidized ferredoxin <=> Nitrite + 6 Reduced ferredoxin + 6 H+ (R00790, EC 1.7.7.1). Catalysed by ferredoxin-nitrite reductase: NIR1 (109793168).

[Modules complete in this genome]
- Assimilatory nitrate reduction, nitrate => ammonia (M00531)
